One subsystem of AGORA2 Escherichia coli KTE19, a genome-scale metabolic model of Escherichia coli KTE19, version 2.01: 8 reactions and 18 genes.

1. Aminobutyraldehyde Dehydrogenase, EC 1.2.1.-, 1.2.1.19, 1.2.1.3
   4-Aminobutanal + H2O + NAD+ -> 4-Aminobutanoate + 2 H+ + NADH  (cytosol)
   Genes: (WP_001075694.1 or WP_016233638.1 or WP_000153502.1 or WP_000115979.1) or WE5_RS17955 or (WP_000799949.1 or WE5_RS08305 or WP_001289157.1) or WE5_RS17845

2. 4-Aminobutyraldehyde:nad[c]+ oxidoreductase, EC 1.2.1.3
   4-Aminobutanal + H2O + NADP+ <-> 4-Aminobutanoate + 2 H+ + NADPH  (cytosol)
   Genes: WP_016233638.1 or WP_001075694.1 or WP_000115979.1 or WP_000153502.1

3. Aspartate 1-Decarboxylase, EC 4.1.1.11, 4.1.1.15
   L-aspartate + H+ -> beta-alanine + CO2  (cytosol)
   Genes: 1169338.3.4303.peg

4. beta-Alanyl-N(pai)-methyl-L-histidine hydrolase
   Anserine + H2O <-> 3-Methylhistidine + beta-alanine  (cytosol)
   Genes: WP_000444545.1

5. N-(D-1-carboxyethyl)-beta-alanine:NAD+ oxidoreductase(beta-alanine-forming)
   beta-Alanopine + H2O + NAD+ <-> beta-alanine + H+ + NADH + Pyruvate  (cytosol)
   Genes: WP_000624375.1 or WE5_RS03120

6. N-Acetyl-beta-alanine amidohydrolase
   H2O + N-Acetyl-beta-alanine <-> Acetate + beta-alanine  (cytosol)
   Genes: WP_000271171.1 or WE5_RS00150 or WP_001361208.1

7. beta-Alanyl-CoA cmmonia-lyase
   beta-Alanyl-CoA <-> H+ + Ammonium + acryloyl-CoA(4-)  (cytosol)
   Genes: WE5_RS05585 or WP_001230079.1

8. Beta-Aminopropion Aldehyde:NAD+ Oxidoreductase
   beta-Aminopropion aldehyde + H2O + NAD+ -> beta-alanine + 2 H+ + NADH  (cytosol)
   Genes: (WP_016233638.1 or WP_001075694.1 or WP_000115979.1 or WP_000153502.1) or WE5_RS17845

Genes: WP_001075694.1, WP_016233638.1, WP_000153502.1, WP_000115979.1, WE5_RS17955, WP_000799949.1, WE5_RS08305, WP_001289157.1, WE5_RS17845, 1169338.3.4303.peg, WE5_RS05585, WP_001230079.1, WP_000444545.1, WP_000624375.1, WE5_RS03120, WP_000271171.1, WE5_RS00150, WP_001361208.1

Subsystem: Beta-alanine metabolism